AGORA2 Escherichia coli B799: Phenylalanine metabolism
Organism: Escherichia coli B799
34 reactions and 39 genes.

1. 3-hydroxycinnamate hydroxylase, EC 1.14.13.-
   3-hydroxycinnamic acid + H+ + NADH + O2 -> 2,3-dihydroxicinnamic acid + H2O + NAD+  (cytosol)
   Genes: ESTG_RS02735

2. 2,3-dihydroxycinnamate 1,2-dioxygenase, EC 1.13.11.16
   2,3-dihydroxicinnamic acid + O2 -> H+ + 2-hydroxy-6-ketononatrienedioate  (cytosol)
   Genes: ESTG_RS02730

3. 2-hydroxy-6-ketononotrienedioate hydrolase, EC 3.7.1.14
   H2O + 2-hydroxy-6-ketononatrienedioate -> Fumarate + H+ + 2-Oxopent-4-enoate  (cytosol)
   Genes: ESTG_RS02725

4. 2-oxopent-4-enoate hydratase, EC 4.2.1.80
   H2O + 2-Oxopent-4-enoate -> 4-Hydroxy-2-oxopentanoate  (cytosol)
   Genes: ESTG_RS02720 or WP_000160724.1

5. 4-hydroxy-2-oxopentanoate aldolase, EC 4.1.3.39
   4-Hydroxy-2-oxopentanoate -> Acetaldehyde + Pyruvate  (cytosol)
   Genes: (ESTG_RS02710 or WP_001013499.1) or (ESTG_RS02710 or WP_001013499.1)

6. 3-(3-hydroxy-phenyl)propionate hydroxylase, EC 1.14.13.-
   3-(3-hydroxy-phenyl)propionate + H+ + NADH + O2 -> 3-(2,3-Dihydroxyphenyl)propanoate + H2O + NAD+  (cytosol)
   Genes: ESTG_RS02735

7. 2,3-dihydroxypheylpropionate 1,2-dioxygenase, EC 1.13.11.16
   3-(2,3-Dihydroxyphenyl)propanoate + O2 -> H+ + 2-Hydroxy-6-oxonona-2,4-diene-1,9-dioate  (cytosol)
   Genes: ESTG_RS02730

8. 2-hydroxy-6-ketonona-2,4-dienedioic acid hydrolase, EC 3.7.1.-
   H2O + 2-Hydroxy-6-oxonona-2,4-diene-1,9-dioate -> H+ + 2-Oxopent-4-enoate + Succinate  (cytosol)
   Genes: ESTG_RS02725

9. Cinnamate dioxygenase, EC 1.14.12.19, 1.14.12.-
   trans-Cinnamate + H+ + NADH + O2 -> cis-3-(3-carboxyethenyl)-3,5-cyclohexadiene-1,2-diol + NAD+  (cytosol)
   Genes: ESTG_RS19505 or ESTG_RS19500

10. 2,3-dihydroxycinnamate dehydrogenase, EC 1.3.1.87
   cis-3-(3-carboxyethenyl)-3,5-cyclohexadiene-1,2-diol + NAD+ -> 2,3-dihydroxicinnamic acid + H+ + NADH  (cytosol)
   Genes: ESTG_RS19490

11. 3-deoxy-D-arabino-heptulosonate 7-phosphate synthetase, EC 4.1.2.15
   D-Erythrose 4-phosphate + H2O + Phosphoenolpyruvate -> 2-Dehydro-3-deoxy-D-arabino-heptonate 7-phosphate + phosphate  (cytosol)
   Genes: unknown gene and (ESTG_RS09670 or ESTG_RS24235 or ESTG_RS19215) and unknown gene

12. 3-dehydroquinate synthase, EC 4.2.3.4
   2-Dehydro-3-deoxy-D-arabino-heptonate 7-phosphate -> 3-Dehydroquinate + phosphate  (cytosol)
   Genes: ESTG_RS14690 or WP_000439846.1

13. 3-dehydroquinate dehydratase, irreversible, EC 4.2.1.10
   3-Dehydroquinate -> 3-Dehydroshikimate + H2O  (cytosol)
   Genes: ESTG_RS24290

14. shikimate dehydrogenase, EC 1.1.1.25
   3-Dehydroshikimate + H+ + NADPH <-> NADP+ + Shikimate  (cytosol)
   Genes: ESTG_RS15155 or ESTG_RS24295 or WP_000451211.1 or WP_000383460.1

15. shikimate:NAD+ 3-oxidoreductase
   NAD+ + Shikimate <-> 3-Dehydroshikimate + H+ + NADH  (cytosol)
   Genes: WP_000383460.1

16. shikimate kinase, EC 2.7.1.71
   ATP + Shikimate -> ADP + H+ + Shikimate 5-phosphate  (cytosol)
   Genes: 550682.3.2219_1.peg

17. 3-phosphoshikimate 1-carboxyvinyltransferase, EC 2.5.1.19
   Phosphoenolpyruvate + Shikimate 5-phosphate <-> 5-O-(1-Carboxyvinyl)-3-phosphoshikimate + phosphate  (cytosol)
   Genes: 550682.3.3433_6.peg

18. chorismate synthase, EC 4.2.3.5
   5-O-(1-Carboxyvinyl)-3-phosphoshikimate -> chorismate + phosphate  (cytosol)
   Genes: 550682.3.873_9.peg

19. chorismate mutase, EC 5.4.99.5
   chorismate -> Prephenate  (cytosol)
   Genes: 550682.3.1227_10_13.peg or 550682.3.1228_10_23.peg

20. L-arogenate aminotransferase
   L-Arogenate + 2-Oxoglutarate <-> L-glutamate + Prephenate  (cytosol)
   Genes: WP_001297164.1 or ESTG_RS16115

21. Phenylalanine Transaminase, EC 2.6.1.1, 2.6.1.42, 2.6.1.5, 2.6.1.57, 2.6.1.58, 2.6.1.9
   2-Oxoglutarate + L-phenylalanine <-> L-glutamate + keto-phenylpyruvate  (cytosol)
   Genes: 550682.3.2949_16.peg or 550682.3.3453_21.peg or 550682.3.4282_21.peg or 550682.3.5093_21.peg or 550682.3.571_20.peg

22. Phenylpyruvate:Oxygen Oxidoreductase (Hydroxylating, Decarboxylating), EC 1.13.11.27
   O2 + keto-phenylpyruvate -> 2-Hydroxyphenylacetate + CO2  (cytosol)
   Genes: ESTG_RS05500 or ESTG_RS05500

23. L-arogenate:2-oxoglutarate aminotransferase, EC 2.6.1.57
   L-Arogenate + Oxaloacetate <-> L-aspartate + Prephenate  (cytosol)
   Genes: 550682.3.2949_16.peg or 550682.3.3453_21.peg or 550682.3.4282_21.peg or 550682.3.5093_21.peg or 550682.3.571_20.peg

24. prephenate dehydratase, EC 4.2.1.51
   H+ + Prephenate -> CO2 + H2O + keto-phenylpyruvate  (cytosol)
   Genes: 550682.3.1227_10_13.peg

25. L-quinate:NADP+ 3-oxidoreductase
   NADP+ + Quinate <-> 3-Dehydroquinate + H+ + NADPH  (cytosol)
   Genes: WP_000383460.1

26. Quinate:NAD+ 5-oxidoreductase
   NAD+ + Quinate <-> 3-Dehydroquinate + H+ + NADH  (cytosol)
   Genes: WP_000383460.1

27. Melilotate 3-monooxygenase, EC 1.14.13.4
   H+ + Melilotate + NADH + O2 -> 3-(2,3-Dihydroxyphenyl)propanoate + H2O + NAD+  (cytosol)
   Genes: ESTG_RS02735

28. L-Phenylalanine Carboxy-Lyase, EC 4.1.1.28, 4.1.1.53
   H+ + L-phenylalanine -> CO2 + 2-phenylethanamine  (cytosol)
   Genes: WP_001005579.1 or ESTG_RS11660

29. Phenylpropanoate Dioxygenase, EC 1.14.12.19
   H+ + NADH + O2 + Phenylpropanoate -> cis-3-(3-carboxyethyl)-3,5-cyclohexadiene-1,2-diol + NAD+  (cytosol)
   Genes: ESTG_RS19505 or ESTG_RS19500 or (ESTG_RS19485 and ESTG_RS19495)

30. 2,3-dihydroxyphenylpropionate dehydrogenase, EC 1.3.1.87
   cis-3-(3-carboxyethyl)-3,5-cyclohexadiene-1,2-diol + NAD+ -> 3-(2,3-Dihydroxyphenyl)propanoate + H+ + NADH  (cytosol)
   Genes: ESTG_RS19490

31. Phenylacetaldehyde:NAD+ Oxidoreductase Phenylalanine Metabolism Styrene Degradation, EC 1.2.1.5
   H2O + NAD+ + phenylacetaldehyde -> 2 H+ + NADH + phenylacetate  (cytosol)
   Genes: ESTG_RS00875

32. Phenylacetate Coenzyme A Ligase, EC 6.2.1.30
   ATP + CoA + phenylacetate -> AMP + phenylacetyl-CoA(4-) + Diphosphate  (cytosol)
   Genes: ESTG_RS00940

33. predicted multicomponent oxygenase/reductase subunit for phenylacetic acid degradation, EC 1.14.13.149
   H2O + O2 + phenylacetyl-CoA(4-) -> cis-dihydrodiol derivative of phenylacetyl-CoA  (cytosol)

34. Beta-ketoadipyl-CoA thiolase, EC 2.3.1.16
   CoA + cis-dihydrodiol derivative of phenylacetyl-CoA + H2O -> Acetyl-CoA + 3-hydroxyadipyl-CoA  (cytosol)

Genes: ESTG_RS02735, 550682.3.1227_10_13.peg, 550682.3.1228_10_23.peg, 550682.3.873_9.peg, ESTG_RS19505, ESTG_RS19500, ESTG_RS09670, ESTG_RS24235, ESTG_RS19215, ESTG_RS19490, ESTG_RS02730, ESTG_RS14690, WP_000439846.1, ESTG_RS24290, ESTG_RS02725, ESTG_RS02710, WP_001013499.1, WP_001297164.1, ESTG_RS16115, 550682.3.2949_16.peg, 550682.3.3453_21.peg, 550682.3.4282_21.peg, 550682.3.5093_21.peg, 550682.3.571_20.peg, ESTG_RS02720, WP_000160724.1, ESTG_RS00940, WP_001005579.1, ESTG_RS11660, ESTG_RS05500, ESTG_RS19485, ESTG_RS19495, 550682.3.3433_6.peg, WP_000383460.1, ESTG_RS15155, ESTG_RS24295, WP_000451211.1, 550682.3.2219_1.peg, ESTG_RS00875